AGORA2 Enterococcus faecium 1231408: Glyoxylate and dicarboxylate metabolism
Organism: Enterococcus faecium 1231408
5 reactions and 7 genes.

- Formamide ⇌ hydrogen cyanide + H2O in the cytosol. Formamide hydro-lyase, encoded by EFUG_RS18480.
- CO2 + glycolaldehyde → H+ + 3-hydroxypyruvate in the cytosol. Glycoaldehyde:CO2 ligase (EC 4.1.1.40), encoded by EFUG_RS18915 or WP_002296337.1. MetaNetX MNXR3013.
- 3-hydroxypyruvate ⇌ 2-Hydroxy-3-oxopropanoate in the cytosol. hydroxypyruvate isomerase (EC 5.3.1.22), encoded by WP_002312375.1. MetaNetX MNXR3014.
- H+ + (S)-lactaldehyde + NADH ⇌ (S)-propane-1,2-diol + NAD+ in the cytosol. lacaldehyde reductase (S-propane-1,2-diol forming) (EC 1.1.1.77), encoded by (EFUG_RS12490 or WP_002312462.1) or (WP_002312462.1 or EFUG_RS12490). Rhea 15936; KEGG R02258; MetaNetX MNXR95714.
- 2-phosphonatoglycolate(3-) + H2O → glycolate + phosphate in the cytosol. Phosphoglycolate Phosphatase (EC 3.1.3.18), encoded by E6A31_RS07365 [WP_002295196.1]. MetaNetX MNXR4193.